One subsystem of 228574.0 (lanl/friendlyNets), a genome-scale metabolic model of Paenibacillus lactis: 11 reactions and 4 genes.
The model file names no subsystems; reactions are grouped by the subsystem or pathway that their identifiers have in BiGG, VMH, KEGG or MetaCyc, so a group may be only a fragment of its pathway.

reaction | equation | compartment | EC | gene rule | PMID
(S)-3-Hydroxyhexadecanoyl-CoA:NAD+ oxidoreductase | NAD + (S)-3-Hydroxyhexadecanoyl-CoA <=> NADH + 3-Oxopalmitoyl-CoA + H+ | cytosol | 1.1.1.211, 1.1.1.35 | SJW72_RS27615 | -
myristoyl-CoA:acetylCoA C-myristoyltransferase | Myristoyl-CoA + Acetyl-CoA <=> CoA + 3-Oxopalmitoyl-CoA | cytosol | 2.3.1.155, 2.3.1.16 | SJW72_RS27610 | -
Hexanoyl-CoA:acetyl-CoA C-acyltransferase | Hexanoyl-CoA + Acetyl-CoA <=> 3-Oxooctanoyl-CoA + CoA | cytosol | 2.3.1.16 | SJW72_RS27610 | -
(S)-Hydroxyoctanoyl-CoA:NAD+ oxidoreductase | (S)-Hydroxyoctanoyl-CoA + NAD <=> NADH + H+ + 3-Oxooctanoyl-CoA | cytosol | 1.1.1.211, 1.1.1.35 | SJW72_RS27615 | -
(S)-3-Hydroxytetradecanoyl-CoA:NAD+ oxidoreductase | (S)-3-Hydroxytetradecanoyl-CoA + NAD <=> 3-Oxotetradecanoyl-CoA + NADH + H+ | cytosol | 1.1.1.211, 1.1.1.35 | SJW72_RS27615 | -
(S)-Hydroxydecanoyl-CoA:NAD+ oxidoreductase | (S)-Hydroxydecanoyl-CoA + NAD <=> 3-Oxodecanoyl-CoA + NADH + H+ | cytosol | 1.1.1.211, 1.1.1.35 | SJW72_RS27615 | -
Octanoyl-CoA:acetyl-CoA C-acyltransferase | Acetyl-CoA + Octanoyl-CoA <=> CoA + 3-Oxodecanoyl-CoA | cytosol | 2.3.1.16 | SJW72_RS27610 | -
Decanoyl-CoA:acetyl-CoA C-acyltransferase | Acetyl-CoA + Decanoyl-CoA <=> 3-Oxododecanoyl-CoA + CoA | cytosol | 2.3.1.16 | SJW72_RS27610 | -
(S)-3-Hydroxydodecanoyl-CoA:NAD+ oxidoreductase | (S)-3-Hydroxydodecanoyl-CoA + NAD <=> NADH + H+ + 3-Oxododecanoyl-CoA | cytosol | 1.1.1.211, 1.1.1.35 | SJW72_RS27615 | -
(S)-Hydroxyhexanoyl-CoA:NAD+ oxidoreductase | (S)-Hydroxyhexanoyl-CoA + NAD <=> 3-Oxohexanoyl-CoA + NADH + H+ | cytosol | 1.1.1.211, 1.1.1.35 | SJW72_RS29815 or SJW72_RS17625 or SJW72_RS27615 | -
butanoyl-CoA:acetyl-CoA C-butanoyltransferase | Acetyl-CoA + Butyryl-CoA <=> CoA + 3-Oxohexanoyl-CoA | cytosol | 2.3.1.16, 2.3.1.9 | SJW72_RS27610 | -

Genes: SJW72_RS27615, SJW72_RS27610, SJW72_RS29815, SJW72_RS17625

Subsystem: Fatty acid elongation